De Novo Triacylglycerol Biosynthesis TG(20:0/20:3(8Z,11Z,14Z)/24:0) (SMP0033848, PW034750)

Organism: Homo sapiens
Category: Metabolite Pathway / Metabolic

Summary:
A triglyceride (TG, triacylglycerol, TAG, or triacylglyceride) is an ester derived from glycerol and three fatty acids. Triglycerides are the main constituents of body fat in humans and other animals, as well as vegetable fat. They are also present in the blood to enable the bidirectional transference of adipose fat and blood glucose from the liver, and are a major component of human skin oils. (Wikipedia) De novo biosynthesis of triglycerides is also known as the phosphatidic acid pathway, and it is mainly associated with the liver and adipose tissue. All membrane-localized enzymes are coloured dark green in the image. First, dihydroxyacetone phosphate (or glycerone phosphate) from glycolysis is used by the cytosolic enzyme glycerol-3-phosphate dehydrogenase [NAD(+)] to synthesize sn-glycerol 3-phosphate. Second, the mitochondrial outer membrane enzyme glycerol-3-phosphate acyltransferase esterifies an acyl-group to the sn-1 position of sn-glycerol 3-phosphate to form 1-acyl-sn-glycerol 3-phosphate (lysophosphatidic acid or LPA). The next three steps are localized to the endoplasmic reticulum membrane. The enzyme 1-acyl-sn-glycerol-3-phosphate acyltransferase converts LPA into phosphatidic acid (1,2-diacyl-sn-glycerol 3-phosphate) by esterifying an acyl-group to the sn-2 position of the glycerol backbone. Next, magnesium-dependent phosphatidate phosphatase catalyzes the conversion of phosphatidic acid into diacylglycerol. Last, the enzyme diacylglycerol O-acyltransferase synthesizes triacylglycerol from diacylglycerol and a fatty acyl-CoA.

Proteins:
Glycerol-3-phosphate acyltransferase 1, mitochondrial (GPAM, Q9HCL2); Glycerol-3-phosphate dehydrogenase [NAD(+)], cytoplasmic (GPD1, P21695); 1-acyl-sn-glycerol-3-phosphate acyltransferase alpha (AGPAT1, Q99943); Diacylglycerol O-acyltransferase 1 (DGAT1, O75907); Phosphatidate phosphatase LPIN1 (LPIN1, Q14693)

Metabolites:
Coenzyme A; DG(20:0/20:3(8Z,11Z,14Z)/0:0); Dihomo-gamma-Linolenoyl-CoA; Dihydroxyacetone phosphate; Eicosanoyl-CoA; Glycerol 3-phosphate; Hydrogen Ion; LPA(20:0/0:0); NAD; NADH; PA(20:0/20:3(8Z,11Z,14Z)); Phosphate; TG(20:0/20:3(8Z,11Z,14Z)/24:0); Tetracosanoyl-CoA; Water

Reactions:
1. NADH + Dihydroxyacetone phosphate + Hydrogen Ion => NAD + Glycerol 3-phosphate; catalyst: Glycerol-3-phosphate dehydrogenase [NAD(+)], cytoplasmic (GPD1)
2. Eicosanoyl-CoA + Glycerol 3-phosphate => Coenzyme A + LPA(20:0/0:0); catalyst: Glycerol-3-phosphate acyltransferase 1, mitochondrial (GPAM)
3. LPA(20:0/0:0) + Dihomo-gamma-Linolenoyl-CoA => Coenzyme A + PA(20:0/20:3(8Z,11Z,14Z)); catalyst: 1-acyl-sn-glycerol-3-phosphate acyltransferase alpha (AGPAT1)
4. Water + PA(20:0/20:3(8Z,11Z,14Z)) => DG(20:0/20:3(8Z,11Z,14Z)/0:0) + Phosphate; catalyst: Phosphatidate phosphatase LPIN1 (LPIN1)
5. Tetracosanoyl-CoA + DG(20:0/20:3(8Z,11Z,14Z)/0:0) => Coenzyme A + TG(20:0/20:3(8Z,11Z,14Z)/24:0); catalyst: Diacylglycerol O-acyltransferase 1 (DGAT1)

Linked pathways:
Glycolysis via Dihydroxyacetone phosphate

References:
PMID 18238778, PMID 21873652, PMID 16214399, PMID 8944226, PMID 24549054, PMID 7772607, PMID 14702039, PMID 17974005